L-leucine degradation I in Phycisphaera mikurensis
Subsystem of Phycisphaera-mikurensis (paromita98/RECONSTRUCTION-OF-GENOME-SCALE-METABOLIC-MODEL), a genome-scale metabolic model of Phycisphaera mikurensis. It holds 7 reactions and 2 genes.

1. L-Leucine:2-oxoglutarate aminotransferase, EC 2.6.1.42
   2-Oxoglutarate + L-Leucine <=> L-Glutamate + 4MOP  (cytosol)

2. L-Valine:2-oxoglutarate aminotransferase, EC 2.6.1.42
   2-Oxoglutarate + L-Valine <=> L-Glutamate + 3-Methyl-2-oxobutanoate  (cytosol)

3. L-Isoleucine:2-oxoglutarate aminotransferase, EC 2.6.1.42
   2-Oxoglutarate + L-Isoleucine <=> L-Glutamate + 3MOP  (cytosol)

4. (S)-3-methyl-2-oxopentanoate:NAD+ 2-oxidoreductase (CoA-methylbutanoylating), EC 1.2.1.25
   NAD + CoA + 3MOP => CO2 + NADH + 2-Methylbutyryl-CoA  (cytosol)
   Genes: NC_017080_1_31477_30476

5. 3-methyl-2-oxobutanoate:NAD+ oxidoreductase (CoA-mehtylpropanoylating), EC 1.2.1.25
   NAD + CoA + 3-Methyl-2-oxobutanoate => CO2 + NADH + Isobutyryl-CoA  (cytosol)
   Genes: NC_017080_1_31477_30476

6. 4-methyl-2-oxopentanoate:NAD+ oxidoreductase (CoA-mehtylpropanoylating), EC 1.2.1.25
   NAD + CoA + 4MOP => CO2 + NADH + Isovaleryl-CoA  (cytosol)
   Genes: NC_017080_1_31477_30476

7. 3-Methylcrotonoyl-CoA:carbon-dioxide ligase (ADP-forming), EC 6.4.1.4
   ATP + H2CO3 + Dimethylacryloyl-CoA => H+ + ADP + Phosphate + 3-Methylglutaconyl-CoA  (cytosol)
   Genes: NC_017080_1_2480085_2478733

Genes: NC_017080_1_31477_30476, NC_017080_1_2480085_2478733